# Cardiolipin Biosynthesis CL(18:1(9Z)/18:1(11Z)/18:1(9Z)/18:1(11Z)) (SMP0079182, PW080198)

Organism: Bos taurus
Category: Metabolic

## Reactions and transport
1. NADH + Dihydroxyacetone phosphate + Hydrogen Ion => NAD + Glycerol 3-phosphate; catalysed by Glycerol-3-phosphate dehydrogenase [NAD(+)], cytoplasmic (GPD1)
2. Oleoyl-CoA + Glycerol 3-phosphate => Coenzyme A + LPA(18:1(9Z)/0:0); catalysed by Dihydroxyacetone phosphate acyltransferase (GNPAT)
3. LPA(18:1(9Z)/0:0) + cis-Vaccenoyl-CoA => Coenzyme A + PA(18:1(9Z)/18:1(11Z)); catalysed by 1-acyl-sn-glycerol-3-phosphate acyltransferase delta (AGPAT4)
4. Transport: PA(18:1(9Z)/18:1(11Z)) [Mitochondrial Outer Membrane] => PA(18:1(9Z)/18:1(11Z)) [Mitochondrial Inner Membrane]
5. Cytidine triphosphate + PA(18:1(9Z)/18:1(11Z)) => CDP-DG(18:1(9Z)/18:1(11Z)) + Pyrophosphate; catalysed by Phosphatidate cytidylyltransferase 2 (CDS2); EC 2.7.7.41
6. CDP-DG(18:1(9Z)/18:1(11Z)) + Glycerol 3-phosphate => Cytidine monophosphate + PGP(18:1(9Z)/18:1(11Z)); catalysed by CDP-diacylglycerol--glycerol-3-phosphate 3-phosphatidyltransferase, mitochondrial (PGS1); EC 2.7.8.5
7. Water + PGP(18:1(9Z)/18:1(11Z)) => PG(18:1(9Z)/18:1(11Z)) + Phosphate; catalysed by Protein tyrosine phosphatase, mitochondrial 1 (PTPMT1)
8. CDP-DG(18:1(9Z)/18:1(11Z)) + PG(18:1(9Z)/18:1(11Z)) => Cytidine monophosphate + CL(18:1(9Z)/18:1(11Z)/18:1(9Z)/18:1(11Z)); catalysed by CRLS1 protein (CRLS1)

## Linked pathways
Glycolysis via Dihydroxyacetone phosphate

## Proteins
Glycerol-3-phosphate dehydrogenase [NAD(+)], cytoplasmic (GPD1, Q5EA88); Phosphatidate cytidylyltransferase 2 (CDS2, A0JNC1); Dihydroxyacetone phosphate acyltransferase (GNPAT, A4IF87); CDP-diacylglycerol--glycerol-3-phosphate 3-phosphatidyltransferase, mitochondrial (PGS1, Q2KJ28); CRLS1 protein (CRLS1, A5PJS7); Protein tyrosine phosphatase, mitochondrial 1 (PTPMT1, Q2NKZ7); 1-acyl-sn-glycerol-3-phosphate acyltransferase delta (AGPAT4, Q5E9R2)

## Metabolites
CDP-DG(18:1(9Z)/18:1(11Z)); CL(18:1(9Z)/18:1(11Z)/18:1(9Z)/18:1(11Z)); Coenzyme A; Cytidine monophosphate; Cytidine triphosphate; Dihydroxyacetone phosphate; Glycerol 3-phosphate; Hydrogen Ion; LPA(18:1(9Z)/0:0); NAD; NADH; Oleoyl-CoA; PA(18:1(9Z)/18:1(11Z)); PG(18:1(9Z)/18:1(11Z)); PGP(18:1(9Z)/18:1(11Z)); Phosphate; Pyrophosphate; Water; cis-Vaccenoyl-CoA

## Summary
Cardiolipin (CL) is an important component of the inner mitochondrial membrane where it constitutes about 20% of the total lipid composition. It is essential for the optimal function of numerous enzymes that are involved in mitochondrial energy metabolism. (Wikipedia) Cardiolipin biosynthesis occurs mainly in the mitochondria, but there also exists an alternative synthesis route for CDP-diacylglycerol that takes place in the endoplasmic reticulum. This second route may supplement this pathway. All membrane-localized enzymes are coloured dark green in the image. First, dihydroxyacetone phosphate (or glycerone phosphate) from glycolysis is used by the cytosolic enzyme glycerol-3-phosphate dehydrogenase [NAD(+)] to synthesize sn-glycerol 3-phosphate. Second, the mitochondrial outer membrane enzyme glycerol-3-phosphate acyltransferase esterifies an acyl-group to the sn-1 position of sn-glycerol 3-phosphate to form 1-acyl-sn-glycerol 3-phosphate (lysophosphatidic acid or LPA). Third, the enzyme 1-acyl-sn-glycerol-3-phosphate acyltransferase converts LPA into phosphatidic acid (PA or 1,2-diacyl-sn-glycerol 3-phosphate) by esterifying an acyl-group to the sn-2 position of the glycerol backbone. PA is then transferred to the inner mitochondrial membrane to continue cardiolipin synthesis. Fourth, magnesium-dependent phosphatidate cytidylyltransferase catalyzes the conversion of PA into CDP-diacylglycerol. Fifth, CDP-diacylglycerol--glycerol-3-phosphate 3-phosphatidyltransferase synthesizes phosphatidylglycerophosphate (PGP). Sixth, phosphatidylglycerophosphatase and protein-tyrosine phosphatase dephosphorylates PGP to form phosphatidylglycerol (PG). Last, cardiolipin synthase catalyzes the synthesis of cardiolipin by transferring a phosphatidyl group from a second CDP-diacylglycerol to PG. It requires a divalent metal cation cofactor.